One subsystem of AGORA2 Staphylococcus aureus M0692, a genome-scale metabolic model of Staphylococcus aureus M0692, version 2.01: 8 reactions and 5 genes.

- Glyceraldehyde 3-phosphate + H+ + Pyruvate => CO2 + 1-deoxy-D-xylulose 5-phosphate in the cytosol. 1-deoxy-D-xylulose 5-phosphate synthase (EC 4.1.3.37), no gene assigned.
- 2-trans,6-trans,10-trans-geranylgeranyl diphosphate(3-) + Isopentenyl diphosphate => all-trans-Pentaprenyl diphosphate + Diphosphate in the cytosol. geranylgeranyltranstransferase (EC 2.5.1.81), encoded by U39_RS14285 or U39_RS14295.
- Isopentenyl diphosphate + all-trans-Pentaprenyl diphosphate => all-trans-Hexaprenyl diphosphate + Diphosphate in the cytosol. trans-pentaprenyltranstransferase (EC 2.5.1.90), encoded by U39_RS14285 or U39_RS14295.
- all-trans-Hexaprenyl diphosphate + Isopentenyl diphosphate => all-trans-Heptaprenyl diphosphate + Diphosphate in the cytosol. trans-hexaprenyltranstransferase (EC 2.5.1.30), encoded by U39_RS14295 and U39_RS14285.
- all-trans-Heptaprenyl diphosphate + Isopentenyl diphosphate => all-trans-Octaprenyl diphosphate + Diphosphate in the cytosol. all-trans-Heptaprenyltransferase (EC 2.5.1.90), no gene assigned.
- 2-C-methyl-D-erythritol 4-phosphate + CTP + H+ => 4-(cytidine 5-diphospho)-2-C-methyl-D-erythritol + Diphosphate in the cytosol. 2-C-methyl-D-erythritol 4-phosphate cytidylyltransferase (EC 2.7.7.60), encoded by U39_RS08070 or U39_RS08050.
- 4-(cytidine 5-diphospho)-2-C-methyl-D-erythritol + ATP => 2-phospho-4-(cytidine 5-diphospho)-2-C-methyl-D-erythritol + ADP + H+ in the cytosol. 4-(cytidine 5-diphospho)-2-C-methyl-D-erythritol kinase (EC 2.7.1.148), encoded by U39_RS09125.
- Farnesyl diphosphate + 4 Isopentenyl diphosphate => all-trans-Heptaprenyl diphosphate + 4 Diphosphate in the cytosol. prenyl transferase (EC 2.5.1.30), no gene assigned.

Subsystem: Terpenoid backbone biosynthesis